Galactose metabolism in Enterococcus faecalis UAA702
Subsystem of AGORA2 Enterococcus faecalis UAA702, a genome-scale metabolic model of Enterococcus faecalis UAA702, version 2.01. It holds 10 reactions and 17 genes.

1. 6-phospho-beta-galactosidase (6PGALSZ), EC 3.2.1.85
   H2O + Lactose 6-phosphate <=> 6-Phospho-D-galactose + D-glucose  (cytosol)

2. 6-phospho-beta-galactosidase (6PGALSZ2i), EC 3.2.1.85
   H2O + Lactose 6-phosphate <=> 6-Phospho-D-galactose + beta D-glucose  (cytosol)
   Genes: UK1_RS12725

3. galactose-6-phosphate isomerase (GAL6PI), EC 5.3.1.26
   6-Phospho-D-galactose <=> D-Tagatose 6-phosphate  (cytosol)
   Genes: (UK1_RS12430 or UK1_RS12755) or (UK1_RS12750 or UK1_RS12425)

4. b-galactosidase (LACZ), EC 3.2.1.23
   H2O + Lactose => D-Galactose + D-glucose  (cytosol)
   Genes: UK1_RS12155

5. Galactokinase (GALK), EC 2.7.1.6
   ATP + D-Galactose => ADP + D-galactopyranose 1-phosphate + H+  (cytosol)
   Genes: UK1_RS08890

6. Galactose-1-Phosphate Uridylyltransferase (GALT), EC 2.7.7.10, 2.7.7.64
   D-galactopyranose 1-phosphate + H+ + UTP <=> Diphosphate + UDP-D-galactose(2-)  (cytosol)
   Genes: UK1_RS08900 or UK1_RS16430

7. UDPglucose 4-Epimerase (UDPG4E), EC 5.1.3.2
   UDPglucose <=> UDP-D-galactose(2-)  (cytosol)
   Genes: UK1_RS06650 or UK1_RS16435 or UK1_RS14240 or UK1_RS08895

8. UDPglucose-Hexose-1-Phosphate Uridylyltransferase (UGLT), EC 2.7.7.12
   D-galactopyranose 1-phosphate + UDPglucose <=> D-Glucose 1-phosphate + UDP-D-galactose(2-)  (cytosol)

9. UTP-Glucose-1-Phosphate Uridylyltransferase (GALU), EC 2.7.7.9
   D-Glucose 1-phosphate + H+ + UTP <=> Diphosphate + UDPglucose  (cytosol)
   Genes: UK1_RS11875

10. Tagatose-bisphosphate aldolase (TGBPA), EC 4.1.2.40
   D-Tagatose 1,6-biphosphate <=> Dihydroxyacetone phosphate + Glyceraldehyde 3-phosphate  (cytosol)
   Genes: UK1_RS06895 or UK1_RS12165 or UK1_RS12740

Genes: UK1_RS12725, UK1_RS12430, UK1_RS12755, UK1_RS12750, UK1_RS12425, UK1_RS08890, UK1_RS08900, UK1_RS16430, UK1_RS11875, UK1_RS12155, UK1_RS06895, UK1_RS12165, UK1_RS12740, UK1_RS06650, UK1_RS16435, UK1_RS14240, UK1_RS08895